SRR9275484.asm1 (Gibbons-Lab/2021_microbiome_course_data): Murein Biosynthesis
Organism: an organism or community that the file does not name
10 reactions and 5 genes.
The model file names no subsystems; reactions are grouped by the subsystem or pathway that their identifiers have in BiGG, VMH, KEGG or MetaCyc, so a group may be only a fragment of its pathway.

- H2O + Two linked disacharide pentapeptide and tetrapeptide murein units (uncrosslinked, middle of chain) → D-Alanine + Two linked disacharide tetrapeptide murein units (uncrosslinked, middle of chain) in the periplasm. Murein D,D-carboxypeptidase (murein5p4p) (periplasm) (EC 3.4.16.4), no gene assigned.
- H2O + Two linked disacharide tetrapeptide murein units (uncrosslinked, middle of chain) → D-Alanine + Two linked disacharide tetrapeptide and tripeptide murein units (uncrosslinked, middle of chain) in the periplasm. Murein L,D-carboxypeptidase (murein4p4p) (periplasm) (EC 3.4.17.13), no gene assigned.
- H2O + Two linked disacharide tetrapeptide and tripeptide murein units (uncrosslinked, middle of chain) → D-Alanine + Two linked disacharide tripeptide murein units (uncrosslinked, middle of chain) in the periplasm. Murein L,D-carboxypeptidase (murein4p3p) (periplasm) (EC 3.4.17.13), no gene assigned.
- H2O + Two linked disacharide pentapeptide and tripeptide murein units (uncrosslinked, middle of chain) → D-Alanine + Two linked disacharide tetrapeptide and tripeptide murein units (uncrosslinked, middle of chain) in the periplasm. Murein D,D-carboxypeptidase (murein5p3p) (periplasm) (EC 3.4.16.4), no gene assigned.
- 2 Undecaprenyl-diphospho-N-acetylmuramoyl-(N-acetylglucosamine)-L-ala-D-glu-meso-2,6-diaminopimeloyl-D-ala-D-ala [cytosol] → 2 H+ [cytosol] + Two linked disacharide pentapeptide murein units (uncrosslinked, middle of chain) [periplasm] + 2 Undecaprenyl diphosphate [cytosol]. Murein polymerizing transglycosylase, encoded by k141_21_108 or k141_64_62 or k141_65_15 or (k141_21_108 and k141_64_62) or (k141_64_58 and k141_64_62) or (k141_64_62 and k141_65_15).
- Two linked disacharide pentapeptide murein units (uncrosslinked, middle of chain) → D-Alanine + Two disacharide linked murein units, pentapeptide crosslinked tetrapeptide (A2pm->D-ala) (middle of chain) in the periplasm. Murein crosslinking transpeptidase 1A:(A2pm->D-ala) (periplasm), encoded by k141_21_108 or k141_45_14 or k141_64_58 or k141_65_15.
- Two linked disacharide pentapeptide murein units (uncrosslinked, middle of chain) → D-Alanyl-D-alanine + Two disacharide linked murein units, pentapeptide corsslinked tripeptide (A2pm->A2pm) (middle of chain) in the periplasm. Murein crosslinking transpeptidase 1B:(A2pm->A2pm) (periplasm), encoded by k141_21_108 or k141_45_14 or k141_64_58 or k141_65_15.
- Two linked disacharide pentapeptide murein units (uncrosslinked, middle of chain) [periplasm] + Undecaprenyl-diphospho-N-acetylmuramoyl-(N-acetylglucosamine)-L-ala-D-glu-meso-2,6-diaminopimeloyl-D-ala-D-ala [cytosol] → H+ [cytosol] + Three linked disacharide pentapeptide murein units (uncrosslinked, middle of chain) [periplasm] + Undecaprenyl diphosphate [cytosol]. Murein polymerizing transglycosylase 2 (three linked units), encoded by k141_21_108 or k141_64_62 or k141_65_15 or (k141_21_108 and k141_64_62) or (k141_64_58 and k141_64_62) or (k141_64_62 and k141_65_15).
- Three linked disacharide pentapeptide murein units (uncrosslinked, middle of chain) → 2 D-Alanine + Three disacharide linked murein units (pentapeptide crosslinked tetrapeptide (A2pm->D-ala) tetrapeptide corsslinked tetrapeptide (A2pm->D-ala)) (middle of chain) in the periplasm. Murein crosslinking transpeptidase 1A:(A2pm->D-ala) (periplasm), encoded by k141_21_108 or k141_45_14 or k141_64_58 or k141_65_15.
- H2O + Three disacharide linked murein units (pentapeptide crosslinked tetrapeptide (A2pm->D-ala) tetrapeptide corsslinked tetrapeptide (A2pm->D-ala)) (middle of chain) → D-Alanine + Three disacharide linked murein units (tetrapeptide crosslinked tetrapeptide (A2pm->D-ala) & tetrapeptide corsslinked tetrapeptide (A2pm->D-ala)) (middle of chain) in the periplasm. Murein D,D-carboxypeptidase (murein5px4px4p) (periplasm) (EC 3.4.16.4), no gene assigned.

Genes: k141_21_108, k141_45_14, k141_64_58, k141_65_15, k141_64_62